One subsystem of AGORA2 Bacillus cereus BAG1X2 2, a genome-scale metabolic model of Bacillus cereus BAG1X2 2, version 2.01: 77 reactions and 81 genes.

- 2,3-cyclic UMP(1-) + H2O -> 3-UMP(2-) + H+ in the cytosol. 2,3-Cyclic UMP 3-nucleotidohydrolase (EC 3.1.4.16), encoded by ICK_RS09310 or ICK_RS13915 or ICK_RS07030 or WP_016080357.1 or WP_016080616.1 or WP_043315735.1. MetaNetX MNXR34.
- 2,3-Cyclic CMP + H2O -> 3-cmp + H+ in the cytosol. 2,3-Cyclic CMP 3-nucleotidohydrolase (EC 3.1.4.16), encoded by WP_016080616.1 or WP_043315735.1 or ICK_RS13915 or ICK_RS09310 or WP_016080357.1 or ICK_RS07030. MetaNetX MNXR35.
- 2,3-Cyclic AMP + H2O -> 3-AMP(2-) + H+ in the cytosol. 2,3-Cyclic AMP 3-nucleotidohydrolase (EC 3.1.4.16), encoded by WP_016080357.1 or ICK_RS07030 or ICK_RS09310 or ICK_RS13915 or WP_043315735.1 or WP_016080616.1. MetaNetX MNXR36.
- 2,3-Cyclic GMP + H2O -> 3-GMP + H+ in the cytosol. 2,3-Cyclic GMP 3-nucleotidohydrolase (EC 3.1.4.16), encoded by WP_016080357.1 or ICK_RS07030 or ICK_RS09310 or ICK_RS13915 or WP_043315735.1 or WP_016080616.1. MetaNetX MNXR37.
- AMP + ATP <-> 2 ADP in the cytosol. Adenylate Kinase (EC 2.7.4.3), encoded by 1053174.3.5406_17.peg. Rhea 12976; KEGG R00127; MetaNetX MNXR95450.
- AMP + GTP <-> ADP + GDP in the cytosol. Adentylate Kinase (GTP) (EC 2.7.4.10, 2.7.4.4), encoded by 1053174.3.5406_17.peg. MetaNetX MNXR95452.
- ATP -> 3,5-cyclic AMP(1-) + Diphosphate in the cytosol. Adenylate Cyclase (EC 4.6.1.1), encoded by ICK_RS21425 or ICK_RS21425. Rhea 15392; KEGG R00089; MetaNetX MNXR95444.
- ADPribose + H2O -> AMP + 2 H+ + alpha-D-Ribose 5-phosphate in the cytosol. ADPribose Diphosphatase (EC 3.6.1.13), encoded by ICK_RS07170. MetaNetX MNXR95480.
- H2O + adenosine 3,5-bismonophosphate(4-) -> AMP + phosphate in the cytosol. 3, 5-Bisphosphate Nucleotidase (EC 3.1.3.7, 3.1.3.97), no gene assigned. Rhea 10043; KEGG R00188; MetaNetX MNXR96321.
- ATP + Cytidine -> ADP + CMP + H+ in the cytosol. ATPcytidine 5-Phosphotransferase (EC 2.7.1.213, 2.7.1.48), encoded by ICK_RS05755 or (WP_000537080.1 or WP_016081135.1 or ICK_RS12330 or ICK_RS12565 or WP_016081094.1). Rhea 24677; KEGG R00513; MetaNetX MNXR97041.
- Cytidine + GTP -> CMP + GDP + H+ in the cytosol. cytidine kinase (GTP) (EC 2.7.1.213, 2.7.1.48), encoded by ICK_RS05755 or (WP_016081094.1 or WP_000537080.1 or WP_016081135.1 or ICK_RS12565 or ICK_RS12330). Rhea 28165; KEGG R00517; MetaNetX MNXR97042.
- ATP + CMP <-> ADP + CDP in the cytosol. Cytidylate Kinase (CMP) (EC 2.7.4.14, 2.7.4.25), encoded by ICK_RS19975 or WP_000361252.1. Rhea 11603; KEGG R00512; MetaNetX MNXR97047.
- AMP + CTP <-> ADP + CDP in the cytosol. adenylate kinase (CTP), encoded by 1053174.3.5406_17.peg.
- ATP + CDP <-> ADP + CTP in the cytosol. Nucleoside-Diphosphate Kinase (ATP:CDP) (EC 2.7.4.6), encoded by ICK_RS19885 or WP_016082260.1. Rhea 25240; KEGG R00570; MetaNetX MNXR101936.
- CTP + Reduced thioredoxin -> dCTP + H2O + Oxidized thioredoxin in the cytosol. ribonucleoside-triphosphate reductase (CTP) (EC 1.17.4.2), encoded by ICK_RS09760 or ICK_RS30185. KEGG R02022; MetaNetX MNXR104076.
- AMP + dCTP <-> ADP + dCDP in the cytosol. adenylate kinase (dCTP), encoded by 1053174.3.5406_17.peg.
- ATP + dCMP <-> ADP + dCDP in the cytosol. Cytidylate Kinase (dCMP) (EC 2.7.4.13, 2.7.4.14, 2.7.4.25), encoded by ICK_RS19975 or WP_000361252.1. Rhea 25097; KEGG R01665; MetaNetX MNXR97053.
- ATP + dCDP <-> ADP + dCTP in the cytosol. Nucleoside-Diphosphate Kinase (ATP:dCDP) (EC 2.7.4.6), encoded by ICK_RS19885 or WP_016082260.1. Rhea 27681; KEGG R02326; MetaNetX MNXR101939.
- CDP + Reduced thioredoxin -> dCDP + H2O + Oxidized thioredoxin in the cytosol. Ribonucleoside-Diphosphate Reductase (CDP) (EC 1.17.4.1), encoded by (ICK_RS31430 or ICK_RS20680 or ICK_RS32470) and (ICK_RS20685 or ICK_RS32465) and (ICK_RS32475 or ICK_RS31425). KEGG R02024; MetaNetX MNXR104064.
- ATP + Deoxyuridine -> ADP + dUMP + H+ in the cytosol. Deoxyuridine Kinase (ATP:Deoxyuridine) (EC 2.7.1.145, 2.7.1.21), encoded by (ICK_RS00870 or WP_000280851.1 or ICK_RS32375) or WP_016082320.1. Rhea 28209; KEGG R02099; MetaNetX MNXR97817.
- dUMP + 5,10-Methylenetetrahydrofolate -> 7,8-Dihydrofolate + dTMP in the cytosol. Thymidylate Synthase (EC 2.1.1.45), encoded by 1053174.3.3386_20.peg. KEGG R02101; MetaNetX MNXR104889.
- ATP + dTMP -> ADP + dTDP in the cytosol. DTMP Kinase (EC 2.7.4.12, 2.7.4.13, 2.7.4.9), encoded by WP_016079527.1 or ICK_RS34015. Rhea 13520; KEGG R02094; MetaNetX MNXR97804.
- AMP + dTTP <-> ADP + dTDP in the cytosol. adenylate kinase (dTTP), encoded by 1053174.3.5406_17.peg.
- ATP + dTDP <-> ADP + dTTP in the cytosol. Nucleoside-Diphosphate Kinase (ATP:dTDP) (EC 2.7.4.6), encoded by ICK_RS19885 or WP_016082260.1. Rhea 27685; KEGG R02093; MetaNetX MNXR101937.
- ATP + dUMP <-> ADP + dUDP in the cytosol. ATP:dUMP Phosphotransferase (EC 3.2.1.18), encoded by ICK_RS08395 or ICK_RS31310 or WP_001257742.1. MetaNetX MNXR70065.
- AMP + dUTP <-> ADP + dUDP in the cytosol. adenylate kinase (dUTP), encoded by 1053174.3.5406_17.peg.
- ATP + dUDP <-> ADP + dUTP in the cytosol. Nucleoside-Diphosphate Kinase (ATP:dUDP) (EC 2.7.4.6), encoded by ICK_RS19885 or WP_016082260.1. Rhea 28585; KEGG R02331; MetaNetX MNXR101938.
- Deoxyuridine + phosphate <-> 2-Deoxy-D-ribose 1-phosphate + uracil in the cytosol. Deoxyuridine Phosphorylase (EC 2.4.2.1, 2.4.2.2, 2.4.2.3, 2.4.2.4), encoded by (ICK_RS02755 or ICK_RS07210 or ICK_RS20140) or (WP_001983022.1 or WP_016080382.1 or ICK_RS18305 or ICK_RS07215) or (WP_001078446.1 or WP_000110707.1). Rhea 22827; KEGG R02484; MetaNetX MNXR97818.
- H2O + Inosine -> Hypoxanthine + D-ribose in the cytosol. Inosine hydrolase (EC 3.2.2.8), encoded by ICK_RS14185 or ICK_RS10030 or WP_016081224.1 or WP_016081396.1 or ICK_RS01910 or ICK_RS13125 or ICK_RS16890 or ICK_RS15805. MetaNetX MNXR69281.
- ATP + GDP <-> ADP + GTP in the cytosol. Nucleoside-Diphosphate Kinase (ATP:GDP) (EC 2.7.4.6), encoded by ICK_RS19885 or WP_016082260.1. Rhea 27689; KEGG R00330; MetaNetX MNXR96119.
- ATP + dIDP <-> ADP + dITP(4-) in the cytosol. Nucleoside-Diphosphate Kinase (ATP:DIDP) (EC 2.7.4.6), encoded by WP_016082260.1. Rhea 30942; KEGG R03530; MetaNetX MNXR101934.
- ATP + UDP <-> ADP + UTP in the cytosol. Nucleoside-Diphosphate Kinase (ATP:UDP) (EC 2.7.4.6), encoded by 1053174.3.4092_16.peg. Rhea 25101; KEGG R00156; MetaNetX MNXR101935.
- ATP + Ammonium + UTP -> ADP + CTP + 2 H+ + phosphate in the cytosol. CTP Synthase (NH3) (EC 6.3.4.2), encoded by ICK_RS00830 or (ICK_RS04360 or WP_016080082.1). Rhea 16600; KEGG R00571; MetaNetX MNXR96944.
- Cytidine + UTP -> CMP + H+ + UDP in the cytosol. UTPcytidine 5-phosphotransferase (EC 2.7.1.48), encoded by ICK_RS05755 or (WP_016081094.1 or ICK_RS12565 or WP_016081135.1 or ICK_RS12330 or WP_000537080.1). MetaNetX MNXR73672.
- Reduced thioredoxin + UTP -> dUTP + H2O + Oxidized thioredoxin in the cytosol. ribonucleoside-triphosphate reductase (UTP) (EC 1.17.4.2), encoded by ICK_RS30185 or ICK_RS09760. KEGG R02023; MetaNetX MNXR104079.
- AMP + UTP <-> ADP + UDP in the cytosol. Uridine triphosphate:AMP phosphotransferase (EC 2.7.4.10), encoded by 1053174.3.5406_17.peg. MetaNetX MNXR73615.
- ATP + Nucleoside phosphate <-> ADP + Nucleoside diphosphate in the cytosol. ATP:nucleoside-phosphate phosphotransferase, encoded by WP_001257742.1 or ICK_RS31310 or ICK_RS08395.
- H2O + Nucleoside triphosphate <-> H+ + Nucleoside diphosphate + phosphate in the cytosol. NTP phosphohydrolase, encoded by WP_000815949.1.
- AMP + H2O -> Adenosine + phosphate in the cytosol. 5-Nucleotidase (AMP) (EC 3.1.3.5), encoded by ICK_RS12115 or ICK_RS07140. Rhea 29378; KEGG R00183; MetaNetX MNXR102037.
- Adenosine + ATP -> ADP + AMP + H+ in the cytosol. Adenosine Kinase (EC 2.7.1.20, 2.7.1.74), encoded by WP_016080105.1 or ICK_RS04585. Rhea 20827; KEGG R00185; MetaNetX MNXR95456.
- Adenosine + phosphate <-> Adenine + alpha-D-Ribose 1-phosphate in the cytosol. Purine-Nucleoside Phosphorylase (Adenosine) (EC 2.4.2.1), encoded by (ICK_RS07210 or ICK_RS02755 or ICK_RS20140) or (WP_001078446.1 or WP_000110707.1). Rhea 27645; KEGG R01561; MetaNetX MNXR103343.
- Adenine + H2O + H+ -> Hypoxanthine + Ammonium in the cytosol. adenine deaminase (EC 3.5.4.2), encoded by ICK_RS12495 or WP_016081124.1. Rhea 23691; KEGG R01244; MetaNetX MNXR95443.
- phosphate + xanthosine <-> alpha-D-Ribose 1-phosphate + Xanthine in the cytosol. Purine-Nucleoside Phosphorylase (Xanthosine) (EC 2.4.2.-, 2.4.2.1), encoded by (ICK_RS20140 or ICK_RS07210 or ICK_RS02755) or (WP_000110707.1 or WP_001078446.1). Rhea 27641; KEGG R02297; MetaNetX MNXR103349.
- ADP + Reduced thioredoxin -> dADP + H2O + Oxidized thioredoxin in the cytosol. Ribonucleoside-Diphosphate Reductase (ADP) (EC 1.17.4.1), encoded by (ICK_RS20685 or ICK_RS32465) and (ICK_RS32470 or ICK_RS31430 or ICK_RS20680) and (ICK_RS31425 or ICK_RS32475). KEGG R02017; MetaNetX MNXR104060.
- AMP + dATP <-> ADP + dADP in the cytosol. adenylate kinase (dATP), encoded by 1053174.3.5406_17.peg.
- dATP + GMP <-> dADP + GDP in the cytosol. guanylate kinase (GMPdATP) (EC 2.7.4.8), encoded by ICK_RS08395 or ICK_RS31310 or WP_001257742.1. MetaNetX MNXR69139.
- ATP + dADP <-> ADP + dATP in the cytosol. Nucleoside-Diphosphate Kinase (ATP:dADP) (EC 2.7.4.6), encoded by ICK_RS19885 or WP_016082260.1. Rhea 27677; KEGG R01137; MetaNetX MNXR101940.
- ATP + dAMP(2-) <-> ADP + dADP in the cytosol. ATP:AMP Phosphotransferase Ec:2.7.4.11, encoded by WP_016084022.1 or ICK_RS26565. MetaNetX MNXR68634.
- GDP + Reduced thioredoxin -> dGDP + H2O + Oxidized thioredoxin in the cytosol. Ribonucleoside-Diphosphate Reductase (GDP) (EC 1.17.4.1), encoded by (ICK_RS31425 or ICK_RS32475) and (ICK_RS20680 or ICK_RS31430 or ICK_RS32470) and (ICK_RS20685 or ICK_RS32465). KEGG R02019; MetaNetX MNXR104062.
- AMP + dGTP <-> ADP + dGDP in the cytosol. adenylate kinase (dGTP), encoded by 1053174.3.5406_17.peg.
- ATP + dGMP <-> ADP + dGDP in the cytosol. Deoxyguanylate Kinase (dGMP:ATP) (EC 2.7.4.12, 2.7.4.13, 2.7.4.8), encoded by (ICK_RS31310 or ICK_RS08395 or WP_001257742.1) or (WP_001257742.1 or ICK_RS31310 or ICK_RS08395). Rhea 12700; KEGG R02090; MetaNetX MNXR97320.
- ATP + dGDP <-> ADP + dGTP in the cytosol. Nucleoside-Diphosphate Kinase (ATP:dGDP) (EC 2.7.4.6), encoded by ICK_RS19885 or WP_016082260.1. Rhea 27693; KEGG R01857; MetaNetX MNXR96118.
- dGTP + H2O -> Deoxyguanosine + triphosphate(5-) in the cytosol. Nucleoside triphosphate tripolyhydrolase (EC 3.1.5.1), encoded by ICK_RS13340. MetaNetX MNXR69563.
- ATP + Deoxyguanosine -> ADP + dGMP + H+ in the cytosol. ATP:Deoxyguanosine 5-Phosphotransferase (EC 2.7.1.113), encoded by ((ICK_RS34075 or ICK_RS34070 or WP_016079531.1) and (ICK_RS34075 or ICK_RS34070)) or (ICK_RS34070 or WP_016079531.1 or ICK_RS34075). MetaNetX MNXR1527.
- dGMP + H2O -> Deoxyguanosine + phosphate in the cytosol. 5-Nucleotidase (dGMP) (EC 3.1.3.5, 3.1.3.89), encoded by ICK_RS12115 or ICK_RS07140. Rhea 29382; KEGG R01968; MetaNetX MNXR102038.
- AMP + triphosphate(5-) <-> ADP + Diphosphate in the cytosol. adenylate kinase (Inorganic triphosphate) (EC 2.7.4.3), encoded by WP_016084022.1 or ICK_RS26565. MetaNetX MNXR480.
- Reduced thioredoxin + UDP -> dUDP + H2O + Oxidized thioredoxin in the cytosol. Ribonucleoside-Diphosphate Reductase (UDP) (EC 1.17.4.1), encoded by (ICK_RS31425 or ICK_RS32475) and (ICK_RS32465 or ICK_RS20685) and (ICK_RS31430 or ICK_RS20680 or ICK_RS32470). KEGG R02018; MetaNetX MNXR104066.
- ATP + Reduced thioredoxin -> dATP + H2O + Oxidized thioredoxin in the cytosol. ribonucleoside-triphosphate reductase (ATP) (EC 1.17.4.2), encoded by ICK_RS30185 or ICK_RS09760. KEGG R02014; MetaNetX MNXR104070.
- GTP + Reduced thioredoxin -> dGTP + H2O + Oxidized thioredoxin in the cytosol. ribonucleoside-triphosphate reductase (GTP) (EC 1.17.4.2), encoded by ICK_RS09760 or ICK_RS30185. KEGG R02020; MetaNetX MNXR104073.
- ATP + H+ + sulfate -> 5-adenylyl sulfate(2-) + Diphosphate in the cytosol. Sulfate Adenylyltransferase (EC 2.7.7.4), encoded by 1053174.3.4855_11.peg or 1053174.3.4857_4.peg. KEGG R00529; MetaNetX MNXR104240.
- 5-adenylyl sulfate(2-) + ATP -> ADP + H+ + Phosphoadenosine phosphosulfate in the cytosol. Adenylyl-Sulfate Kinase (EC 2.7.1.25), encoded by 1053174.3.4183.peg. Rhea 24155; KEGG R00509; MetaNetX MNXR95159.
- ATP + Thymidine -> ADP + dTMP + H+ in the cytosol. Thymidine Kinase (ATP:Thymidine) (EC 2.7.1.145, 2.7.1.21), encoded by (ICK_RS00870 or ICK_RS32375 or WP_000280851.1) or WP_016082320.1. KEGG R01567; MetaNetX MNXR104885.
- ATP + UMP <-> ADP + UDP in the cytosol. UMP Kinase (EC 2.7.4.14, 2.7.4.22, 2.7.4.4), encoded by (ICK_RS26565 or WP_016084022.1) or (ICK_RS08395 or ICK_RS31310 or WP_001257742.1). KEGG R00158; MetaNetX MNXR105118.
- L-aspartate + GTP + IMP -> N6-(1,2-Dicarboxyethyl)-AMP + GDP + 2 H+ + phosphate in the cytosol. Adenylosuccinate Synthase (EC 6.3.4.4), encoded by 1053174.3.29.peg. Rhea 15756; KEGG R01135; MetaNetX MNXR95495.
- Cytidine + ITP(3-) -> CMP + H+ + IDP(3-) in the cytosol. ITPcytidine 5-phosphotransferase (EC 2.7.4.14), encoded by WP_000361252.1 or ICK_RS19975. MetaNetX MNXR73711.
- ATP + IDP(3-) <-> ADP + ITP(3-) in the cytosol. Nucleoside-Diphosphate Kinase (ATP:IDP) (EC 2.7.4.6), encoded by ICK_RS19885 or WP_016082260.1. Rhea 30350; KEGG R00722; MetaNetX MNXR101941.
- ATP + 2-deoxyadenosine -> ADP + dAMP(2-) + H+ in the cytosol. Deoxyadenosine Kinase (EC 2.7.1.145, 2.7.1.74, 2.7.1.76), encoded by (WP_016079531.1 or ICK_RS34070 or ICK_RS34075) and (ICK_RS34075 or ICK_RS34070). Rhea 23455; KEGG R02089; MetaNetX MNXR97079.
- dAMP(2-) + H2O -> 2-deoxyadenosine + phosphate in the cytosol. 5-Nucleotidase (dAMP) (EC 3.1.3.5, 3.1.3.89), encoded by ICK_RS07140 or ICK_RS12115. Rhea 29374; KEGG R02088; MetaNetX MNXR102036.
- ATP + GMP <-> ADP + GDP in the cytosol. Guanylate Kinase (GMP:ATP) (EC 2.7.4.8), encoded by (ICK_RS31310 or ICK_RS08395 or WP_001257742.1) or (WP_001257742.1 or ICK_RS31310 or ICK_RS08395). Rhea 20783; KEGG R00332; MetaNetX MNXR100144.
- GMP + 2 H+ + NADPH -> IMP + NADP+ + Ammonium in the cytosol. GMP Reductase (EC 1.7.1.7), encoded by 1053174.3.41.peg. Rhea 17188; KEGG R01134; MetaNetX MNXR100382.
- H2O + IMP + NAD+ -> H+ + NADH + Xanthosine 5-phosphate in the cytosol. IMP Dehydrogenase (EC 1.1.1.205), encoded by 1053174.3.5287_19.peg. Rhea 11711; KEGG R01130; MetaNetX MNXR100830.
- ATP + L-glutamine + H2O + Xanthosine 5-phosphate -> AMP + L-glutamate + GMP + 2 H+ + Diphosphate in the cytosol. GMP Synthase (EC 6.3.5.2), encoded by 1053174.3.6929_17.peg. Rhea 11683; KEGG R01231; MetaNetX MNXR100384.
- GMP + H2O -> Guanosine + phosphate in the cytosol. 5-Nucleotidase (GMP) (EC 3.1.3.5), encoded by ICK_RS07140 or ICK_RS12115. Rhea 27717; KEGG R01227; MetaNetX MNXR100381.
- Guanosine + H2O -> Guanine + D-ribose in the cytosol. Guanosine ribohydrolase (EC 3.2.2.1), encoded by ICK_RS16890 or ICK_RS15805 or ICK_RS01910 or ICK_RS13125 or WP_016081224.1 or ICK_RS10030 or WP_016081396.1 or ICK_RS14185. MetaNetX MNXR69180.
- Guanosine + H2O + H+ <-> Ammonium + xanthosine in the cytosol. Guanosine Aminohydrolase (EC 3.5.4.15), encoded by WP_016082328.1 or ICK_RS20395. KEGG R02145; MetaNetX MNXR105466.
- H2O + xanthosine -> D-ribose + Xanthine in the cytosol. Xanthosine hydrolase (EC 3.2.2.8), encoded by ICK_RS13125 or ICK_RS01910 or ICK_RS15805 or ICK_RS16890 or ICK_RS14185 or WP_016081396.1 or WP_016081224.1 or ICK_RS10030. MetaNetX MNXR70077.
- H2O + Xanthosine 5-phosphate -> phosphate + xanthosine in the cytosol. 5-Nucleotidase (XMP) (EC 3.1.3.5), encoded by ICK_RS07140 or ICK_RS12115. Rhea 28533; KEGG R02719; MetaNetX MNXR102029.

Subsystem: Nucleotide interconversion